seed.pwy394 in an organism or community that the file does not name
Subsystem of Methanothermobacter_A_sp_ (MetabioinfomicsLab/Sanguineti_2025_code), a genome-scale metabolic model of an organism or community that the file does not name. It holds 6 reactions and 3 genes.

1. ATP:L-methionine S-adenosyltransferase, EC 2.5.1.6, 2.4.2.13
   H2O + ATP + L-Methionine => H+ + Phosphate + PPi + S-Adenosyl-L-methionine  (cytosol)
   Genes: mca_mca_bin_63425_contig_130548_426_1610
   KEGG R00177; MetaNetX MNXR101407

2. S-Adenosyl-L-homocysteine hydrolase, EC 3.3.1.1
   H2O + S-Adenosyl-homocysteine <=> Homocysteine + Adenosine  (cytosol)
   Genes: mca_mca_bin_63425_contig_164923_2466_1291
   KEGG R00192; MetaNetX MNXR95492

3. Se-Adenosylselenohomocysteine hydrolase, EC 3.3.1.1
   H2O + Se-Adenosylselenohomocysteine <=> Adenosine + Selenohomocysteine  (cytosol)
   Genes: mca_mca_bin_63425_contig_164923_2466_1291
   KEGG R04936; MetaNetX MNXR109233

4. 5-Methylthio-5-deoxy-D-ribose-1-phosphate ketol-isomerase, EC 5.3.1.23
   methylthioribose-1-phosphate <=> methylthioribulose-1-phosphate  (cytosol)
   Genes: mca_mca_bin_63425_contig_104719_3317_2394
   KEGG R04420; MetaNetX MNXR101759

5. ATP:L-selenomethione S-adenosyltransferase, EC 2.5.1.6, 2.4.2.13
   H2O + ATP + Selenomethionine => H+ + Phosphate + PPi + Se-Adenosylselenomethionine  (cytosol)
   Genes: mca_mca_bin_63425_contig_130548_426_1610
   KEGG R04771; MetaNetX MNXR104321

6. S-methyl-5-thioribose-1-phosphate isomerase, EC 5.3.1.23
   5-Deoxyribose-1-phosphate <=> 5-deoxy-D-ribulose-1-phosphate-c0  (cytosol)
   Genes: mca_mca_bin_63425_contig_104719_3317_2394